Polyketide sugar unit biosynthesis in Thermotoga maritima (strain ATCC 43589 / MSB8 / DSM 3109 / JCM 10099)
Subsystem of Path2Models BMID000000140535, a genome-scale metabolic model of Thermotoga maritima (strain ATCC 43589 / MSB8 / DSM 3109 / JCM 10099). It holds 1 reaction and 2 genes.
The model assigns no subsystems; reactions are grouped by the KEGG pathway of their KEGG reaction, so a group may be only a fragment of its pathway. Arrows are two-way because the pipeline did not curate directions.

- H(+) + diphosphate(3-) + dTDP-alpha-D-glucose ⇌ H(+) + dTTP(3-) + alpha-D-glucose 1-phosphate(2-) in the intracellular. dTTP:alpha-D-glucose-1-phosphate thymidylyltransferase (EC 2.7.7.24, 2.7.7.33), encoded by TM0862 or MetaCyc_GC6P_892_MONOMER.